One subsystem of Cutibacterium_4 (cgj-tang/MAMBO_MCMC_run), a genome-scale metabolic model of an organism or community that the file does not name: 18 reactions and 19 genes.
The model file names no subsystems; reactions are grouped by the subsystem or pathway that their identifiers have in BiGG, VMH, KEGG or MetaCyc, so a group may be only a fragment of its pathway.

- NADP + L-Homoserine <=> NADPH + H+ + L-Aspartate4-semialdehyde in the cytosol_0. L-Homoserine:NADP+ oxidoreductase (EC 1.1.1.3), encoded by kb|g.2938.peg.1309.
- NAD + L-Homoserine <=> NADH + H+ + L-Aspartate4-semialdehyde in the cytosol_0. L-Homoserine:NAD+ oxidoreductase (EC 1.1.1.3), encoded by kb|g.2938.peg.1309.
- H2O + O2 + Glycine => NH3 + H2O2 + Glyoxalate in the cytosol_0. Aminoacetic acid:oxygen oxidoreductase (deaminating) (EC 1.4.3.19, 1.4.3.2, 1.4.3.3), encoded by kb|g.2938.peg.77.
- 2-Oxoglutarate + phosphoserine <=> L-Glutamate + 3-Phosphonooxypyruvate in the cytosol_0. 3-Phosphoserine:2-oxoglutarate aminotransferase (EC 2.6.1.52), encoded by kb|g.2938.peg.129.
- NAD + 3-Phosphoglycerate <=> NADH + H+ + 3-Phosphonooxypyruvate in the cytosol_0. 3-Phospho-D-glycerate:NAD+ 2-oxidoreductase (EC 1.1.1.95), encoded by (kb|g.2938.peg.1105) or (kb|g.2938.peg.549).
- ATP + L-Homoserine <=> ADP + O-Phospho-L-homoserine in the cytosol_0. ATP:L-homoserine O-phosphotransferase (EC 2.7.1.39), encoded by kb|g.2938.peg.1730.
- H2O + O-Phospho-L-homoserine => Phosphate + H+ + L-Threonine in the cytosol_0. O-Phospho-L-homoserine phospho-lyase (adding water) (EC 4.2.3.1, 4.2.99.2), encoded by kb|g.2938.peg.1172.
- NAD + L-Threonine <=> NADH + H+ + L-2-Amino-acetoacetate in the cytosol_0. L-Threonine:NAD+ oxidoreductase (EC 1.1.1.103), encoded by kb|g.2938.peg.2365.
- ATP + L-Aspartate + H+ <=> ADP + 4-Phospho-L-aspartate in the cytosol_0. ATP:L-aspartate 4-phosphotransferase (EC 2.7.2.4), encoded by kb|g.2938.peg.877.
- NADPH + 4-Phospho-L-aspartate => NADP + Phosphate + L-Aspartate4-semialdehyde in the cytosol_0. L-Aspartate-4-semialdehyde:NADP+ oxidoreductase (phosphorylating) (EC 1.2.1.11), encoded by kb|g.2938.peg.1199.
- ATP + Glycerate <=> ADP + 3-Phosphoglycerate in the cytosol_0. ATP:(R)-glycerate 3-phosphotransferase (EC 2.7.1.31), encoded by kb|g.2938.peg.2135.
- H2O + phosphoserine => Phosphate + L-Serine + H+ in the cytosol_0. L-O-Phosphoserine phosphohydrolase (EC 3.1.3.3), encoded by kb|g.2938.peg.476.
- L-Serine + Indoleglycerol phosphate => H2O + L-Tryptophan + Glyceraldehyde3-phosphate in the cytosol_0. L-Serine hydro-lyase (adding indoleglycerol-phosphate) (EC 4.2.1.20), encoded by (kb|g.2938.peg.822) and (kb|g.2938.peg.228).
- H2O + Glycine + 5-10-Methylenetetrahydrofolate <=> L-Serine + Tetrahydrofolate in the cytosol_0. 5,10-Methylenetetrahydrofolate:glycine hydroxymethyltransferase (EC 2.1.2.1), encoded by kb|g.2938.peg.1847.
- Tetrahydrofolate + S-Aminomethyldihydrolipoylprotein => NH3 + 5-10-Methylenetetrahydrofolate + Dihydrolipolprotein in the cytosol_0. S-aminomethyldihydrolipoylprotein:(6S)-tetrahydrofolate (EC 2.1.2.10), encoded by (kb|g.2938.peg.1119) and (kb|g.2938.peg.1914).
- NAD + Dihydrolipolprotein <=> NADH + H+ + Lipoylprotein in the cytosol_0. dihydrolipoylprotein:NAD+ oxidoreductase (EC 1.8.1.4), encoded by (kb|g.2938.peg.521) or ((kb|g.2938.peg.1119) and unknown genes or ((kb|g.2938.peg.1119) and (kb|g.2938.peg.1138)).
- Glycine + H+ + Lipoylprotein => CO2 + S-Aminomethyldihydrolipoylprotein in the cytosol_0. glycine:lipoylprotein oxidoreductase (decarboxylating and (EC 1.4.4.2), encoded by kb|g.2938.peg.1138.
- NAD + 1-Aminopropan-2-ol => NADH + H+ + Aminoacetone in the cytosol_0. 1 Aminopropan 2 ol NAD oxidoreductase (EC 1.1.1.75), encoded by unknown gene.

Genes: kb|g.2938.peg.1309, kb|g.2938.peg.1105, kb|g.2938.peg.549, kb|g.2938.peg.1138, kb|g.2938.peg.1172, kb|g.2938.peg.822, kb|g.2938.peg.228, kb|g.2938.peg.77, kb|g.2938.peg.129, kb|g.2938.peg.1730, kb|g.2938.peg.1847, kb|g.2938.peg.877, kb|g.2938.peg.1119, kb|g.2938.peg.1914, kb|g.2938.peg.2135, kb|g.2938.peg.1199, kb|g.2938.peg.521, kb|g.2938.peg.2365, kb|g.2938.peg.476

Subsystem: Glycine, serine and threonine metabolism